One subsystem of B_eggerthii (behzadk/ParaGEM), a genome-scale metabolic model of an organism or community that the file does not name: 12 reactions and 13 genes.
The model file names no subsystems; reactions are grouped by the subsystem or pathway that their identifiers have in BiGG, VMH, KEGG or MetaCyc, so a group may be only a fragment of its pathway.

1. Aspartate kinase, EC 2.7.2.4
   L-Aspartate + ATP ⇌ 4-Phospho-L-aspartate + ADP  (cytosol)
   Genes: EEC53918_1 or EEC55083_1

2. Aspartate-semialdehyde dehydrogenase, EC 1.2.1.11
   L-Aspartate 4-semialdehyde + Nicotinamide adenine dinucleotide phosphate + Phosphate ⇌ 4-Phospho-L-aspartate + H+ + Nicotinamide adenine dinucleotide phosphate - reduced  (cytosol)
   Genes: EEC52145_1

3. L-allo-threonine dehydrogenase, EC 1.1.1.381
   L-Allo-threonine + Nicotinamide adenine dinucleotide phosphate ⇌ L-2-Amino-3-oxobutanoate + H+ + Nicotinamide adenine dinucleotide phosphate - reduced  (cytosol)
   Genes: EEC53483_1

4. Homoserine dehydrogenase (NADPH), EC 1.1.1.3
   L-Homoserine + Nicotinamide adenine dinucleotide phosphate ⇌ L-Aspartate 4-semialdehyde + H+ + Nicotinamide adenine dinucleotide phosphate - reduced  (cytosol)
   Genes: EEC55083_1

5. Dihydrodipicolinate synthase
   L-Aspartate 4-semialdehyde + Pyruvate → 2,3-Dihydrodipicolinate + H+ + 2 H2O  (cytosol)
   Genes: EEC52232_1 or EEC53145_1

6. Dihydrodipicolinate reductase (NADPH), EC 1.3.1.26
   2,3-Dihydrodipicolinate + H+ + Nicotinamide adenine dinucleotide phosphate - reduced → Nicotinamide adenine dinucleotide phosphate + 2,3,4,5-Tetrahydrodipicolinate  (cytosol)
   Genes: EEC52406_1

7. Tetrahydrodipicolinate succinylase, EC 2.3.1.117
   H2O + Succinyl-CoA + 2,3,4,5-Tetrahydrodipicolinate → Coenzyme A + N-Succinyl-2-L-amino-6-oxoheptanedioate  (cytosol)
   Genes: EEC53214_1

8. Succinyldiaminopimelate transaminase, EC 2.6.1.17
   2-Oxoglutarate + N-Succinyl-LL-2,6-diaminoheptanedioate ⇌ L-Glutamate + N-Succinyl-2-L-amino-6-oxoheptanedioate  (cytosol)
   Genes: EEC55590_1

9. Succinyl-diaminopimelate desuccinylase, EC 3.5.1.18
   H2O + N-Succinyl-LL-2,6-diaminoheptanedioate → LL-2,6-Diaminoheptanedioate + Succinate  (cytosol)
   Genes: EEC52518_1

10. Diaminopimelate epimerase, EC 5.1.1.7
   LL-2,6-Diaminoheptanedioate ⇌ Meso-2,6-Diaminoheptanedioate  (cytosol)
   Genes: EEC52892_1

11. Diaminopimelate decarboxylase, EC 4.1.1.20
   Meso-2,6-Diaminoheptanedioate + H+ → CO2 + L-Lysine  (cytosol)
   Genes: EEC53919_1

12. Threonine synthase, EC 4.2.3.1
   H2O + O-Phospho-L-homoserine → Phosphate + L-Threonine  (cytosol)
   Genes: EEC55085_1

Genes: EEC52145_1, EEC53918_1, EEC55083_1, EEC53483_1, EEC53919_1, EEC52892_1, EEC52406_1, EEC52232_1, EEC53145_1, EEC52518_1, EEC55590_1, EEC53214_1, EEC55085_1

Subsystem: Threonine and Lysine Metabolism